A KEGG organism pathway
Organism: Chlamydia muridarum Nigg3 (Prokaryotes > Bacteria > Chlamydiota > Chlamydia)
The steps and any description are KEGG's general ones. This genome's genes are matched to them by orthology.

Reactions
[Dihydrolipoyllysine-residue succinyltransferase] S-glutaryldihydrolipoyllysine => Glutaryl-CoA. Glutaryl-CoA + Enzyme N6-(dihydrolipoyl)lysine <=> CoA + [Dihydrolipoyllysine-residue succinyltransferase] S-glutaryldihydrolipoyllysine (R02571, EC 2.3.1.61). Catalysed by 2-oxoglutarate dehydrogenase E2 component (dihydrolipoamide succinyltransferase): DNC_03450, DNC_01635.
Enzyme N6-(dihydrolipoyl)lysine => Enzyme N6-(lipoyl)lysine. Enzyme N6-(dihydrolipoyl)lysine + NAD+ <=> Enzyme N6-(lipoyl)lysine + NADH + H+ (R07618, EC 1.8.1.4). Catalysed by dihydrolipoyl dehydrogenase: DNC_04300.

This pathway is Lysine degradation - Chlamydia muridarum Nigg3.
KEGG pathway cmx00310
Class: Metabolism > Amino acid metabolism
